SRR9220580.asm1 (Gibbons-Lab/2021_microbiome_course_data): Riboflavin metabolism
Organism: an organism or community that the file does not name
3 reactions and 8 genes.
The model file names no subsystems; reactions are grouped by the subsystem or pathway that their identifiers have in BiGG, VMH, KEGG or MetaCyc, so a group may be only a fragment of its pathway.

1. Acid phosphatase (FMN), EC 3.1.3.102, 3.1.3.2
   FMN C17H19N4O9P + H2O => Phosphate + Riboflavin C17H20N4O6  (cytosol)
   Genes: k141_224_46 or k141_273_51 or k141_555_80 or k141_720_199 or k141_720_377

2. GTP cyclohydrolase II
   GTP + 3 H2O => 2 5 Diamino 6 hydroxy 4 5 phosphoribosylamino pyrimidine + Formate + 2 H+ + Diphosphate  (cytosol)
   Genes: k141_21_156 or k141_26_64

3. Diaminohydroxyphosphoribosylaminopyrimidine deaminase
   2 5 Diamino 6 hydroxy 4 5 phosphoribosylamino pyrimidine + H2O + H+ => 5-Amino-6-(5'-phosphoribosylamino)uracil + Ammonium  (cytosol)
   Genes: k141_273_83

Genes: k141_224_46, k141_273_51, k141_555_80, k141_720_199, k141_720_377, k141_273_83, k141_21_156, k141_26_64